Amino Acid Metabolism in an organism or community that the file does not name
Subsystem of NT5005 (franciscozorrilla/melanie_screen_GEMs), a genome-scale metabolic model of an organism or community that the file does not name. It holds 13 reactions and 6 genes.
The model file names no subsystems; reactions are grouped by the subsystem or pathway that their identifiers have in BiGG, VMH, KEGG or MetaCyc, so a group may be only a fragment of its pathway.

reaction | equation | compartment | EC | gene rule | PMID
ALAD_L: L-alanine dehydrogenase | L-Alanine + H2O + NAD+ → H+ + NADH + Ammonium + Pyruvate | cytosol | 1.4.1.1 | NZ_CP022413_2_1013 | -
CITMS: Citramalate synthase | Acetyl-CoA + H2O + Pyruvate → CoA + H+ + Citramalate | cytosol | - | - | -
CITCIa: Citramalate dehydratase | Citramalate ⇌ H2O + Citraconate | cytosol | - | - | -
CITCIb: 3-methylmalate hydratase | H2O + Citraconate ⇌ D-erythro-3-Methylmalate | cytosol | 4.2.1.35 | - | -
3MMD: 3-methylmalate dehydrogenase | NAD+ + D-erythro-3-Methylmalate → H+ + NADH + 2-methyl-3-oxosuccinate | cytosol | 1.1.1 | NZ_CP022413_2_1743 | -
MOSDC: 2-methyl-3-oxosuccinate decarboxylation | H+ + 2-methyl-3-oxosuccinate → 2-Oxobutanoate + CO2 | cytosol | 4.1.1.3 | none (spontaneous) | -
CSPMDDH: Carboxyspermidine dehydrogenase | L-Aspartate 4-semialdehyde + H+ + NADPH + Putrescine → H2O + NADP+ + Carboxyspermidine | cytosol | 1.5.1.43 | NZ_CP022413_2_2134 | -
CSPMDDC: Carboxynorspermidine decarboxylase | H+ + Carboxyspermidine → CO2 + Spermidine | cytosol | 4.1.1.96 | NZ_CP022413_2_2133 | -
LDAPAT: LL-diaminopimelate aminotransferase | LL-2,6-Diaminoheptanedioate + 2-Oxoglutarate → L-Glutamate + H+ + H2O + 2,3,4,5-Tetrahydrodipicolinate | cytosol | 2.6.1.83 | NZ_CP022413_2_2699 | -
ORNTAC: Ornithine transacetylase | N2-Acetyl-L-ornithine + L-Glutamate ⇌ N-Acetyl-L-glutamate + Ornithine | cytosol | 2.3.1.35 | NZ_CP022413_2_2097 | -
PACCOAL3: Phenylacetate-CoA ligase (indoleacetate) | ATP + CoA + Indole 3 acetate → AMP + Diphosphate + S-2-(indol-3-yl)acetyl-CoA | cytosol | - | - | -
PLPS: Pyridoxal-5-phosphate synthase | Glyceraldehyde 3-phosphate + L-Glutamine + Alpha-D-Ribose 5-phosphate → L-Glutamate + H+ + 3 H2O + Phosphate + Pyridoxal 5'-phosphate | cytosol | - | - | -
STPT1: Phosphoserine:homoserine phosphotransferase | L-Homoserine + O-Phospho-L-serine → O-Phospho-L-homoserine + L-Serine | cytosol | - | - | -

Genes: NZ_CP022413_2_1743, NZ_CP022413_2_1013, NZ_CP022413_2_2133, NZ_CP022413_2_2134, NZ_CP022413_2_2699, NZ_CP022413_2_2097